651661.0 (lanl/friendlyNets): biotin biosynthesis I
Organism: Dyadobacter psychrophilus
9 reactions and 9 genes.
The model file names no subsystems; reactions are grouped by the subsystem or pathway that their identifiers have in BiGG, VMH, KEGG or MetaCyc, so a group may be only a fragment of its pathway.

- S-Adenosyl-L-methionine + Malonyl-acyl-carrierprotein- → S-Adenosyl-homocysteine + Malonyl-acp-methyl-ester in the cytosol. rxn41452_c0 (EC 2.1.1.197), no gene assigned.
- Malonyl-acp-methyl-ester + Malonyl-acyl-carrierprotein- ⇌ CO2 + ACP + 3-Ketoglutaryl-ACP-methyl-ester in the cytosol. 3-oxo-glutaryl-[acp] methyl ester synthase, encoded by SKB75730.1 or SKB91765.1 or SKB75868.1 or SKC01616.1 or SKB75823.1 or SKC17021.1.
- 3-Ketoglutaryl-ACP-methyl-ester + NADPH + H+ ⇌ 3-Hydroxyglutaryl-ACP-methyl-ester + NADP in the cytosol. 3-oxo-glutaryl-[acp] methyl ester reductase (EC 1.1.1.100), encoded by SKB93205.1.
- 3-Hydroxyglutaryl-ACP-methyl-ester → H2O + Enoylglutaryl-ACP-methyl-esters in the cytosol. RXN-11477 (EC 4.2.1.59), encoded by SKC00148.1.
- Enoylglutaryl-ACP-methyl-esters + NADPH + H+ ⇌ Glutaryl-ACP-methyl-esters + NADP in the cytosol. RXN-11478 (EC 1.3.1.10), encoded by SKC10899.1.
- Malonyl-acyl-carrierprotein- + Glutaryl-ACP-methyl-esters → CO2 + ACP + 3-Ketopimeloyl-ACP-methyl-esters in the cytosol. RXN-11479 (EC 2.3.1.41), encoded by SKB75730.1.
- 3-Ketopimeloyl-ACP-methyl-esters + NADPH + H+ ⇌ NADP + 3-hydroxypimeloyl-ACP-methyl-esters in the cytosol. 3-oxo-pimeloyl-[acp] methyl ester reductase (EC 1.1.1.100), encoded by SKB93205.1.
- 3-hydroxypimeloyl-ACP-methyl-esters → H2O + Enoylpimeloyl-ACP-methyl-esters in the cytosol. RXN-11481 (EC 4.2.1.59), encoded by SKC00148.1.
- Enoylpimeloyl-ACP-methyl-esters + NADPH + H+ ⇌ O-[S-(6-methoxycarbonylhexanoyl)pantetheine-4'-phosphoryl]-L-serine(1-) residue + NADP in the cytosol. RXN-11482 (EC 1.3.1.10), encoded by SKC10899.1.

Genes: SKB93205.1, SKC10899.1, SKC00148.1, SKB75730.1, SKB91765.1, SKB75868.1, SKC01616.1, SKB75823.1, SKC17021.1